One subsystem of AGORA2 Salmonella enterica subsp enterica serovar Typhimurium str STm10, a genome-scale metabolic model of Salmonella enterica subsp enterica serovar Typhimurium str STm10, version 2.01: 23 reactions and 39 genes.

1. aconitase (half-reaction A, Citrate hydro-lyase), EC 4.2.1.3
   Citrate <-> cis-Aconitate + Water  (cytosol)
   Genes: B578_RS32375 or ((WP_000099475.1 or B578_RS46015) and B578_RS46015)

2. aconitase (half-reaction B, Isocitrate hydro-lyase), EC 4.2.1.3
   cis-Aconitate + Water <-> Isocitrate  (cytosol)
   Genes: B578_RS32375 or ((B578_RS46015 or WP_000099475.1) and B578_RS46015)

3. isocitrate dehydrogenase NAD irreversible
   Isocitrate + Nicotinamide adenine dinucleotide -> 2-Oxoglutarate + Carbon dioxide + Nicotinamide adenine dinucleotide - reduced  (cytosol)

4. 2-oxoglutarate dehydrogenase, EC 1.2.4.2
   2-Oxoglutarate + proton + Thiamine diphosphate -> 3-Carboxy-1-hydroxypropyl-ThPP + Carbon dioxide  (cytosol)
   Genes: 1218150.3.109_13.peg or 1218150.3.722_11.peg or 1218150.3.723_12.peg

5. 3-Carboxy-1-hydroxypropyl-ThPP:lipoamide, EC 1.2.4.2
   3-Carboxy-1-hydroxypropyl-ThPP + lipoamide <-> S-Succinyldihydrolipoamide + Thiamine diphosphate  (cytosol)
   Genes: 1218150.3.109_13.peg or 1218150.3.722_11.peg or 1218150.3.723_12.peg

6. Isocitrate Dehydrogenase (NADP), EC 1.1.1.42
   Isocitrate + Nicotinamide adenine dinucleotide phosphate -> 2-Oxoglutarate + Carbon dioxide + Nicotinamide adenine dinucleotide phosphate - reduced  (cytosol)
   Genes: 1218150.3.1188_7.peg

7. Isocitrate lyase, EC 4.1.3.1
   Isocitrate -> glyoxylate + Succinate  (cytosol)
   Genes: 1218150.3.4195_41.peg

8. succinate dehydrogenase
   Flavin adenine dinucleotide oxidized + Succinate -> Flavin adenine dinucleotide reduced + Fumarate  (cytosol)

9. fumarate reductase, EC 1.3.99.1
   Fumarate + Menaquinol 8 -> Menaquinone 8 + Succinate  (cytosol)
   Genes: 1218150.3.4370_26.peg or 1218150.3.4371_24.peg

10. succinate dehydrogenase (irreversible) (menaquinone8)
   Menaquinone 8 + Succinate -> Fumarate + Menaquinol 8  (cytosol)
   Genes: 1218150.3.718_29.peg or 1218150.3.719_33.peg or 1218150.3.720_27.peg

11. fumarate reductase, EC 1.3.99.1
   2-Demethylmenaquinol 8 + Fumarate -> 2-Demethylmenaquinone 8 + Succinate  (cytosol)
   Genes: 1218150.3.4370_26.peg or 1218150.3.4371_24.peg

12. succinate dehydrogenase (irreversible), EC 1.3.5.2
   Ubiquinone-8 + Succinate -> Fumarate + Ubiquinol-8  (cytosol)
   Genes: 1218150.3.718_29.peg or 1218150.3.719_33.peg or 1218150.3.720_27.peg

13. fumarate reductase, EC 1.3.99.1
   Fumarate + Ubiquinol-8 -> Ubiquinone-8 + Succinate  (cytosol)

14. succinyl-CoA synthetase (ADP-forming), EC 6.2.1.5
   ATP + Coenzyme A + Succinate <-> ADP + hydrogenphosphate + Succinyl-CoA  (cytosol)
   Genes: 1218150.3.724_21.peg or 1218150.3.725_20.peg

15. succinyl-CoA:enzyme N6-(dihydrolipoyl)lysine S-succinyltransferase, irreversible
   dihydrolipoamide + Succinyl-CoA -> S-Succinyldihydrolipoamide + Coenzyme A  (cytosol)
   Genes: 1218150.3.109_13.peg or 1218150.3.722_11.peg or 1218150.3.723_12.peg

16. Fumarase, EC 4.2.1.2
   Fumarate + Water <-> L-malate  (cytosol)
   Genes: 1218150.3.1427_34.peg or 1218150.3.1428_36.peg or 1218150.3.4325_35.peg or 1218150.3.4356_36.peg

17. Malate Dehydrogenase, EC 1.1.1.299, 1.1.1.37
   L-malate + Nicotinamide adenine dinucleotide <-> proton + Nicotinamide adenine dinucleotide - reduced + Oxaloacetate  (cytosol)
   Genes: 1218150.3.3384_38.peg

18. ITP oxaloacetate carboxy lyase adding ITP phosphoenolpyruvate forming, irreversible
   ITP(3-) + Oxaloacetate -> Carbon dioxide + IDP(3-) + Phosphoenolpyruvate  (cytosol)
   Genes: B578_RS43510 or WP_001541625.1

19. Oxaloacetate synthase, reversible, EC 2.3.3.1, 2.3.3.3, 4.1.3.7
   Citrate + Coenzyme A + proton <-> Acetyl-CoA + Water + Oxaloacetate  (cytosol)
   Genes: 1218150.3.717.peg

20. phosphoenolpyruvate carboxykinase, EC 4.1.1.49
   ATP + Oxaloacetate -> ADP + Carbon dioxide + Phosphoenolpyruvate  (cytosol)
   Genes: B578_RS44610

21. malic enzyme (NAD), EC 1.1.1.38
   L-malate + Nicotinamide adenine dinucleotide -> Carbon dioxide + Nicotinamide adenine dinucleotide - reduced + Pyruvate  (cytosol)
   Genes: WP_000450511.1 or B578_RS45310

22. Citrate Lyase, EC 4.1.3.6
   Citrate -> Acetate + Oxaloacetate  (cytosol)
   Genes: (B578_RS38085 or B578_RS32860) or (B578_RS38080 or B578_RS32855) or (B578_RS38090 or B578_RS32865)

23. succinate dehyrdogenase, EC 1.3.99.1
   Flavin adenine dinucleotide reduced + Ubiquinone-8 <-> Flavin adenine dinucleotide oxidized + Ubiquinol-8  (cytosol)
   Genes: ((WP_000775561.1 or B578_RS38635 or B578_RS34135) and (B578_RS34140 or B578_RS38640)) or B578_RS38625 or B578_RS38630

Subsystem: Citric acid cycle